One subsystem of Lactobacillus reuteri strain KLR2001 (Tjmoutinho/Lactobacillus), a genome-scale metabolic model of Limosilactobacillus reuteri: 7 reactions and 5 genes.
The model file names no subsystems; reactions are grouped by the subsystem or pathway that their identifiers have in BiGG, VMH, KEGG or MetaCyc, so a group may be only a fragment of its pathway.

1. rxn04723, EC 1.2.1.-
   H2O + NAD + 3-Methylsalicylaldehyde <=> NADH + 2 H+ + 3-Methylsalicylate  (cytosol)
   Genes: 1598_._293_._peg_._463

2. (2-naphthyl)methanol:NAD+ oxidoreductase, EC 1.1.1.1
   NAD + (2-Naphthyl)methanol <=> NADH + H+ + 2-Naphthaldehyde  (cytosol)
   Genes: 1598_._293_._peg_._1569 or 1598_._293_._peg_._1608 or 1598_._293_._peg_._82 or 1598_._293_._peg_._858

3. rxn04737, EC 1.2.1.-
   H2O + NAD + 2-Naphthaldehyde <=> NADH + 2 H+ + 2-Naphthoic acid  (cytosol)
   Genes: 1598_._293_._peg_._463

4. salicylaldehyde:NAD+ oxidoreductase, EC 1.2.1.-, 1.2.1.65
   H2O + NAD + Salicylaldehyde <=> NADH + 2 H+ + SALC  (cytosol)
   Genes: 1598_._293_._peg_._463

5. 1-hydroxymethylnaphthalene:NAD+ oxidoreductase, EC 1.1.1.1
   NAD + 1-Naphthalenemethanol <=> NADH + H+ + 1-Naphthaldehyde  (cytosol)
   Genes: 1598_._293_._peg_._1569 or 1598_._293_._peg_._1608 or 1598_._293_._peg_._82 or 1598_._293_._peg_._858

6. rxn04727, EC 1.2.1.-
   H2O + NAD + 1-Naphthaldehyde <=> NADH + 2 H+ + 1-Naphthoic acid  (cytosol)
   Genes: 1598_._293_._peg_._463

7. rxn04744, EC 1.2.1.-
   H2O + NAD + 4-Hydroxymethylsalicylaldehyde <=> NADH + 2 H+ + 4-Hydroxymethylsalicylate  (cytosol)
   Genes: 1598_._293_._peg_._463

Subsystem: Naphthalene degradation